benzimidazolyl adenosylcobamide biosynthesis from adenosylcobinamide-GDP in an organism or community that the file does not name
Subsystem of output_orthofinder_from_ec042 (PaulineGHG/aucomana), a genome-scale metabolic model of an organism or community that the file does not name. It holds 3 reactions and 3 genes.

1. Nicotinate-nucleotide--dimethylbenzimidazole phosphoribosyltransferase (RXN-19298)
   β-nicotinate D-ribonucleotide + benzimidazole => benzimidazole ribotide phosphate + nicotinate + H+  (cytosol)
   Genes: ECIAI1_2072

2. cobalamin synthase (RXN-19302)
   adenosylcobinamide-GDP + benzimidazole ribotide phosphate => Coα-[α-(benzimidazolyl)]-Coβ-adenosylcobamide 5'-phosphate + GMP + H+  (cytosol)
   Genes: ECIAI1_2073

3. alpha-ribazole phosphatase (RXN-19326)
   Coα-[α-(benzimidazolyl)]-Coβ-adenosylcobamide 5'-phosphate + H2O => Coα-[α-(benzimidazolyl)]-Coβ-adenosylcobamide + phosphate  (cytosol)
   Genes: ECIAI1_0622